F. saccharivorans H1 (complicatedZ/CGP), a genome-scale metabolic model of an organism or community that the file does not name: subsystems with one or two reactions
The model file names no subsystems; reactions are grouped by the subsystem or pathway that their identifiers have in BiGG, VMH, KEGG or MetaCyc, so a group may be only a fragment of its pathway.

S-adenosyl-L-methionine cycle I
1. S-ribosylhomocysteine lyase, EC 4.4.1.21
   S-Ribosylhomocysteine -> Homocysteine + 4-5-dihydroxy-2-3-pentanedione  (cytosol)
   Genes: NOIBFMEG_00621

Phenylalanine metabolism
1. acetaldehyde:NAD+ oxidoreductase (CoA-acetylating), EC 1.2.1.10
   NAD + CoA + Acetaldehyde <-> NADH + Acetyl-CoA + H+  (cytosol)
   Genes: NOIBFMEG_01188 or NOIBFMEG_00905 or NOIBFMEG_01615
2. L-Phenylalanine:2-oxoglutarate aminotransferase, EC 2.6.1.1, 2.6.1.5, 2.6.1.57
   2-Oxoglutarate + L-Phenylalanine <-> L-Glutamate + Phenylpyruvate  (cytosol)
   Genes: NOIBFMEG_00189 or NOIBFMEG_01590 or NOIBFMEG_01590

L-lysine biosynthesis I
1. L-Aspartate-4-semialdehyde hydro-lyase (adding pyruvate and cyclizing), EC 4.2.1.52
   Pyruvate + L-Aspartate4-semialdehyde -> 2 H2O + H+ + Dihydrodipicolinate  (cytosol)
   Genes: NOIBFMEG_00155

Riboflavin metabolism
1. ATP:riboflavin 5'-phosphotransferase, EC 2.7.1.26
   ATP + Riboflavin -> ADP + FMN + H+  (cytosol)
   Genes: NOIBFMEG_01110
2. ATP:FMN adenylyltransferase, EC 2.7.7.2
   ATP + FMN -> PPi + FAD  (cytosol)
   Genes: NOIBFMEG_01110

Carbon fixation in photosynthetic organisms
1. Sedoheptulose 1,7-bisphosphate D-glyceraldehyde-3-phosphate-lyase, EC 4.1.2.-, 4.1.2.13
   Sedoheptulose 1,7-bisphosphate <-> Glycerone-phosphate + D-Erythrose4-phosphate  (cytosol)
   Genes: NOIBFMEG_00097
2. D-Fructose 6-phosphate:D-glyceraldehyde-3-phosphate glycolaldehyde transferase, EC 2.2.1.1
   D-fructose-6-phosphate + Glyceraldehyde3-phosphate <-> D-Xylulose5-phosphate + D-Erythrose4-phosphate  (cytosol)
   Genes: NOIBFMEG_01542 or NOIBFMEG_01543

Ubiquinone and other terpenoid-quinone biosynthesis
1. L-Tyrosine:2-oxoglutarate aminotransferase, EC 2.6.1.1, 2.6.1.5, 2.6.1.57
   2-Oxoglutarate + L-Tyrosine <-> L-Glutamate + p-hydroxyphenylpyruvate  (cytosol)
   Genes: NOIBFMEG_00189 or NOIBFMEG_01590 or NOIBFMEG_01590 or NOIBFMEG_01590

rubber biosynthesis
1. Farnesyl diphosphate:Isopentenyl diphosphate farnesyl cistransferase, EC 2.5.1.-
   Isopentenyldiphosphate + Farnesyldiphosphate -> PPi + H+ + trans,trans,cis-Geranylgeranyl diphosphate  (cytosol)
   Genes: NOIBFMEG_00516

Butanoate metabolism
1. rxn02527, EC 1.1.1.-
   NADH + H+ + Butanal <-> NAD + n-Butanol  (cytosol)
   Genes: NOIBFMEG_01789 or NOIBFMEG_00728

glycerol degradation V
1. Phosphoenolpyruvate:glycerone phosphotransferase, EC 2.7.1.121
   Phosphoenolpyruvate + Glycerone <-> Pyruvate + Glycerone-phosphate  (cytosol)
   Genes: NOIBFMEG_00701 or NOIBFMEG_00352 or NOIBFMEG_00134

Glutathione metabolism
1. L-cysteinylglycine dipeptidase, EC 3.4.11.1, 3.4.11.2, 3.4.11.23
   H2O + Cys-Gly <-> Glycine + L-Cysteine  (cytosol)
   Genes: NOIBFMEG_00108

ATP biosynthesis
1. F(1)-ATPase, EC 3.6.3.14, 7.1.2.2
   ADP [cytosol] + Phosphate [cytosol] + 4 H+ [extracellular] <-> H2O [cytosol] + ATP [cytosol] + 3 H+ [cytosol]
   Genes: (NOIBFMEG_01701 and NOIBFMEG_01700 and NOIBFMEG_01702 and NOIBFMEG_01699) or NOIBFMEG_01697 or NOIBFMEG_01695 or NOIBFMEG_01696

D-Alanine metabolism
1. alanine racemase, EC 5.1.1.1
   L-Alanine <-> D-Alanine  (cytosol)
   Genes: NOIBFMEG_00818
2. D-AlanineD-Alanine ligase (ADP-forming), EC 6.3.2.4
   ATP + 2 D-Alanine -> ADP + Phosphate + H+ + Ala-Ala  (cytosol)
   Genes: NOIBFMEG_01633

ophiobolin F biosynthesis
1. geranylgeranyl-diphosphate:isopentenyl-diphosphate transtransferase, EC 2.5.1.81
   Isopentenyldiphosphate + Geranylgeranyl diphosphate -> PPi + H+ + pendp  (cytosol)
   Genes: NOIBFMEG_01213

Sulfur metabolism
1. adenosine 3',5'-bisphosphate,sulfite:oxidized-thioredoxin oxidoreductase (3'-phosphoadenosine-5'-phosphosulfate -forming), EC 1.8.4.8
   3-phosphoadenylylsulfate + trdrd -> Adenosine 3-5-bisphosphate + H+ + Sulfite + trdox  (cytosol)
   Genes: NOIBFMEG_00824

Selenocompound metabolism
1. ATP:selenide, water phosphotransferase, EC 2.7.9.3
   H2O + ATP + Selenide -> Phosphate + AMP + 2 H+ + Selenophosphate  (cytosol)
   Genes: NOIBFMEG_01676

sedoheptulose bisphosphate bypass
1. ATP:Sedoheptulose 7-phosphate 1-phosphotransferase, EC 2.7.1.11
   ATP + Sedoheptulose7-phosphate -> ADP + H+ + Sedoheptulose 1,7-bisphosphate  (cytosol)
   Genes: NOIBFMEG_00315

Folate biosynthesis
1. 7,8-dihydropteroate:L-glutamate ligase (ADP-forming), EC 6.3.2.12, 6.3.2.17
   ATP + L-Glutamate + Dihydropteroate -> ADP + Phosphate + H+ + Dihydrofolate  (cytosol)
   Genes: NOIBFMEG_01605 and NOIBFMEG_01605
2. Tetrahydrofolate:L-glutamate gamma-ligase (ADP-forming), EC 6.3.2.17
   ATP + L-Glutamate + Tetrahydrofolate -> ADP + Phosphate + H+ + THF-L-glutamate  (cytosol)
   Genes: NOIBFMEG_01605

cytidylyl molybdenum cofactor biosynthesis
1. molybdenum cofactor cytidylyltransferase, EC 2.7.7.76
   CTP + Mo-molybdopterin <-> PPi + MCD  (cytosol)
   Genes: NOIBFMEG_00630

reductive acetyl coenzyme A pathway I (homoacetogenic bacteria)
1. acetyl-CoA:corrinoid protein O-acetyltransferase, EC 2.3.1.169
   Acetyl-CoA + Corrinoid-Fe-S-proteins [c0] <-> CoA + CO + CH3-Co(III)FeSP  (cytosol)
   Genes: NOIBFMEG_00483
2. rxn40505_c0, EC 1.2.7.4
   H2O + CO + 2 Oxidized-ferredoxins <-> CO2 + 3 H+ + 2 Reduced-ferredoxins  (cytosol)
   Genes: NOIBFMEG_00485

glycogen degradation I
1. maltodextrin phosphorylase, EC 2.4.1.1
   Phosphate + Maltotetraose -> Glucose-1-phosphate + Amylotriose  (cytosol)
   Genes: NOIBFMEG_01728

Nitrogen metabolism
1. carbamate hydro-lyase, EC 3.5.1.110, 4.2.1.104
   2 H+ + Carbamate -> CO2 + NH3  (cytosol)
2. ammonia:NAD+ oxidoreductase, EC 1.7.1.10, 1.7.99.1
   H2O + NAD + NH3 <-> NADH + 2 H+ + Hydroxylamine  (cytosol)
   Genes: NOIBFMEG_03016

Lysine degradation
1. 6-Amino-2-oxohexanoate cyclation
   2-Oxo-6-aminocaproate -> H2O + H+ + delta1-Piperideine-2-carboxylate  (cytosol)

Tryptophan metabolism
1. rxn02989
   2-Amino-3-carboxymuconate semialdehyde -> H2O + Quinolinate  (cytosol)

L-lysine degradation VII
1. RXN-8243
   H2O2 + 2-Oxo-6-aminocaproate -> H2O + CO2 + 5-Aminopentanoate  (cytosol)

(aminomethyl)phosphonate degradation
1. diphosphate phosphohydrolase, EC 3.6.1.1
   H2O + PPi -> 2 Phosphate + H+  (cytosol)
   Genes: NOIBFMEG_03231

Taurine and hypotaurine metabolism
1. ATP:acetate phosphotransferase, EC 2.7.2.1, 2.7.2.15
   ATP + Acetate <-> ADP + Acetylphosphate  (cytosol)
   Genes: NOIBFMEG_02156
2. acetyl-CoA:phosphate acetyltransferase, EC 2.3.1.8
   Phosphate + Acetyl-CoA <-> CoA + Acetylphosphate  (cytosol)
   Genes: NOIBFMEG_02155

citrate lyase activation
1. ATP:3'-dephospho-CoA 5-triphosphoribosyltransferase, EC 2.4.2.52, 2.7.8.25
   ATP + Dephospho-CoA -> Adenine + 2'-(5''-triphosphoribosyl)-3'-dephospho-CoA  (cytosol)
   Genes: NOIBFMEG_03442

Biotin metabolism
1. Biotin:CoA ligase (AMP-forming), EC 6.2.1.11, 6.3.4.10, 6.3.4.11
   ATP + BIOT -> PPi + Biotinyl-5-AMP  (cytosol)
   Genes: NOIBFMEG_02564
2. Biotinyl-5'-AMP:apo-[carboxylase] ligase (AMP-forming), EC 6.3.4.10, 6.3.4.11, 6.3.4.15
   Biotinyl-5-AMP + Apo-[carboxylase] <-> AMP + H+ + Holo-[carboxylase]  (cytosol)
   Genes: NOIBFMEG_02564

Aminoacyl-tRNA biosynthesis
1. L-Proline:tRNA(Pro) ligase (AMP-forming), EC 6.1.1.15
   ATP + L-Proline + tRNA(Pro) -> PPi + AMP + 2 H+ + L-Prolyl-tRNA(Pro)  (cytosol)
   Genes: NOIBFMEG_03419

superpathway of methylglyoxal degradation
1. D-lactate dehydrogenase, EC 1.1.-.-, 1.1.2.4, 1.1.5.-
   D-Lactate + Ubiquinone-8 -> Pyruvate + Ubiquinol-8  (cytosol)
   Genes: NOIBFMEG_02143

Lipopolysaccharide biosynthesis
1. (R)-3-Hydroxytetradecanoly-[acyl-carrier-protein]:UDP-N-acetyl-glucosamine 3-O-(3-hydroxytetradecanoyl)transferase, EC 2.3.1.129
   UDP-N-acetylglucosamine + H+ + HMA -> UDP-3-O-(beta-hydroxymyristoyl)-N-acetylglucosamine + ACP  (cytosol)
   Genes: NOIBFMEG_02161 or NOIBFMEG_03153 or NOIBFMEG_02140

9-decynoate biosynthesis
1. acyl-[acyl-carrier-protein] synthetase  (n-C10:0), EC 6.2.1.20
   ATP + Decanoate + ACP -> PPi + AMP + H+ + Decanoyl-ACP  (cytosol)
   Genes: NOIBFMEG_02161 or NOIBFMEG_03153 or NOIBFMEG_02140

enterobacterial common antigen biosynthesis
1. dTDP-4-amino-4,6-dideoxy-D-galactose:2-oxoglutarate aminotransferase, EC 2.6.1.-, 2.6.1.33, 2.6.1.59
   2-Oxoglutarate + dTDP-4-amino-4,6-dideoxy-D-galactose <-> L-Glutamate + dTDP-4-oxo-6-deoxy-D-glucose  (cytosol)
   Genes: NOIBFMEG_02681

thiamine diphosphate biosynthesis I (E. coli)
1. thiamin phosphate synthase, EC 2.5.1.3
   2 H+ + 4-Amino-2-methyl-5-diphosphomethylpyrimidine + (2R,5Z)-4-methyl-5-[2-(phosphonatooxy)ethylidene]-2,5-dihydro-1,3-thiazole-2-carboxylate -> CO2 + PPi + Thiamine phosphate  (cytosol)
   Genes: NOIBFMEG_01971

prenylated FMNH2 biosynthesis
1. rxn46694_c0, EC 2.5.1.129
   FMNH2 + DMAP <-> Phosphate + 3,3,4,5-tetramethyl-7-[(2S,3S,4R)-2,3,4-trihydroxy-5-(phosphonatooxy)pentyl]-2,3-dihydro-1H,7H-naphtho[1,8-fg]pteridine-9,11(8H,10H)-dione  (cytosol)
   Genes: NOIBFMEG_02835

S-methyl-5'-thioadenosine degradation III
1. S-methyl-5'-thioadenosine amidohydrolase, EC 3.5.4.31
   H2O + H+ + 5-Methylthioadenosine -> NH3 + 5'-Deoxy-5'-methylthioinosine  (cytosol)
   Genes: NOIBFMEG_03021 or NOIBFMEG_03021

methylerythritol phosphate pathway I
1. rxn43581_c0, EC 1.17.7.3
   H2O + 1-Hydroxy-2-methyl-2-butenyl 4-diphosphate + Oxidized-flavodoxins <-> 2 H+ + 2-C-methyl-D-erythritol2-4-cyclodiphosphate + Reduced-flavodoxins  (cytosol)
   Genes: NOIBFMEG_03345